purine nucleobases degradation II (anaerobic) in Enterococcus faecalis
Subsystem of KB1 (AGStecher/OMM12-Resource), a genome-scale metabolic model of Enterococcus faecalis. It holds 10 reactions and 6 genes.

reaction | equation | compartment | EC | gene rule | PMID
acetyl-CoA:phosphate acetyltransferase | Phosphate + Acetyl-CoA ⇌ CoA + Acetylphosphate | cytosol | 2.3.1.8 | QQR11661_1 | -
ATP:acetate phosphotransferase | ATP + Acetate ⇌ ADP + Acetylphosphate | cytosol | 2.7.2.1 | QQR12497_1 | -
5,10-methylenetetrahydrofolate:NADP+ oxidoreductase | NADP + 5-10-Methylenetetrahydrofolate ⇌ NADPH + 5-10-Methenyltetrahydrofolate | cytosol | 1.5.1.5 | QQR11686_1 | -
5,10-Methenyltetrahydrofolate 5-hydrolase(decyclizing) | H2O + 5-10-Methenyltetrahydrofolate ⇌ H+ + 10-Formyltetrahydrofolate | cytosol | 3.5.4.9 | QQR11686_1 | -
pyruvate ferredoxin oxidoreductase | H+ + CO2 + Acetyl-CoA + 2 Reducedferredoxin ⇌ Pyruvate + CoA + 2 Oxidizedferredoxin | cytosol | 1.2.7.1 | - | -
L-serine ammonia-lyase | L-Serine → Pyruvate + NH3 | cytosol | 4.3.1.17, 4.2.1.13 | QQR10907_1 and QQR11195_1 | -
L-Serine hydro-lyase (deaminating) | L-Serine ⇌ H2O + Dehydroalanine | cytosol | 4.3.1.17, 4.2.1.13 | QQR10907_1 and QQR11195_1 | -
2-Aminoacrylate aminohydrolase | H2O + Dehydroalanine → Pyruvate + NH3 | cytosol | 4.3.1.17, 4.2.1.13 | QQR10907_1 and QQR11195_1 | -
5,10-Methylenetetrahydrofolate:glycine hydroxymethyltransferase | H2O + Glycine + 5-10-Methylenetetrahydrofolate ⇌ L-Serine + Tetrahydrofolate | cytosol | 2.1.2.1 | QQR12944_1 | -
5,10-methylenetetrahydromethanopterin:glycine hydroxymethyltransferase | L-Serine + H4MPT → H2O + Glycine + 5,10-Methylenetetrahydromethanopterin | cytosol | 2.1.2.1 | QQR12944_1 | - Closed in the default model.